One subsystem of Recon205_20150128 (opencobra/cobratoolbox), a genome-scale metabolic model of Homo sapiens: 73 reactions and 47 genes.

1. RE1952, EC 3.3.2.9
   H2O + 5(S),6(S)-epoxy-15(R)-hydroxyeicosatetraenoate ⇌ 15-epi-lipoxin A4  (cytosol)
   Genes: EPHX2
   Evidence: PMID 11323741, 9870464

2. RE1952, EC 3.3.2.9
   H2O + 5(S),6(S)-epoxy-15(R)-hydroxyeicosatetraenoate ⇌ 15-epi-lipoxin A4  (peroxisome)
   Genes: EPHX2
   Evidence: PMID 11323741, 9870464

3. RE1954
   H+ + NADPH + 15-oxo-lipoxin A4 ⇌ NADP+ + 13,14-dihydro-15-oxo-lipoxin A4  (cytosol)
   Evidence: PMID 10837478

4. RE1956, EC 3.3.2.9
   H2O + 5(S),6(S)-epoxy-15(R)-hydroxyeicosatetraenoate ⇌ 15-epi-lipoxin B4  (cytosol)
   Genes: EPHX2
   Evidence: PMID 11323741, 9870464

5. RE1956, EC 3.3.2.9
   H2O + 5(S),6(S)-epoxy-15(R)-hydroxyeicosatetraenoate ⇌ 15-epi-lipoxin B4  (peroxisome)
   Genes: EPHX2
   Evidence: PMID 11323741, 9870464

6. RE2048, EC 1.13.11.34
   O2 + 15(R)-Hydroxy-(5Z,8Z,11Z,13E)-eicosatetraenoate → H2O + 5(S),6(S)-epoxy-15(R)-hydroxyeicosatetraenoate  (nucleus)
   Genes: ALOX5
   Evidence: PMID 11323741, 9870464

7. RE2048, EC 1.13.11.34
   O2 + 15(R)-Hydroxy-(5Z,8Z,11Z,13E)-eicosatetraenoate → H2O + 5(S),6(S)-epoxy-15(R)-hydroxyeicosatetraenoate  (endoplasmic reticulum)
   Evidence: PMID 11323741, 9870464

8. RE1952, EC 3.3.2.9
   H2O + 5(S),6(S)-epoxy-15(R)-hydroxyeicosatetraenoate ⇌ 15-epi-lipoxin A4  (endoplasmic reticulum)
   Genes: EPHX1
   Evidence: PMID 11323741, 9870464

9. RE1956, EC 3.3.2.9
   H2O + 5(S),6(S)-epoxy-15(R)-hydroxyeicosatetraenoate ⇌ 15-epi-lipoxin B4  (endoplasmic reticulum)
   Genes: EPHX1
   Evidence: PMID 11323741, 9870464

10. RE2563
   H2O + 2-Arachidonoylglycerol ⇌ H+ + arachidonate + Glycerol  (cytosol)
   Evidence: PMID 11585048, 12023533

11. RE3286, EC 1.14.14.1
   O2 + arachidonate + FADH2 → H2O + FAD + 5,6-EET  (cytosol)
   Evidence: PMID 8651708

12. RE3287, EC 1.14.14.1
   O2 + arachidonate + FADH2 → H2O + FAD + 11,12-EET  (cytosol)
   Evidence: PMID 8651708

13. RE3288, EC 1.14.14.1
   O2 + arachidonate + FADH2 → H2O + FAD + 8,9-EET  (cytosol)
   Evidence: PMID 8651708

14. RE3289, EC 1.14.14.1
   O2 + arachidonate + FADH2 → H2O + FAD + 14,15-EET  (cytosol)
   Evidence: PMID 8651708

15. RE3033, EC 1.13.11.34
   O2 + 15(S)-HPETE(1-) → Hydrogen peroxide + 5(S),6(S)-epoxy-15(S)-hydroxy-7E,9E,11Z,13E-eicosatetraenoic acid anion  (cytosol)
   Evidence: PMID 11323741, 9870464

16. RE3038, EC 3.3.2.9
   H2O + 5(S),6(S)-epoxy-15(S)-hydroxy-7E,9E,11Z,13E-eicosatetraenoic acid anion ⇌ Lipoxin B4  (cytosol)
   Genes: EPHX2
   Evidence: PMID 11323741, 9870464

17. RE3040, EC 3.3.2.9
   H2O + 5(S),6(S)-epoxy-15(S)-hydroxy-7E,9E,11Z,13E-eicosatetraenoic acid anion ⇌ Lipoxin A4  (cytosol)
   Genes: EPHX2
   Evidence: PMID 11323741, 9870464

18. RE3033, EC 1.13.11.34
   O2 + 15(S)-HPETE(1-) → Hydrogen peroxide + 5(S),6(S)-epoxy-15(S)-hydroxy-7E,9E,11Z,13E-eicosatetraenoic acid anion  (nucleus)
   Genes: ALOX5
   Evidence: PMID 11323741, 9870464

19. RE3038, EC 3.3.2.9
   H2O + 5(S),6(S)-epoxy-15(S)-hydroxy-7E,9E,11Z,13E-eicosatetraenoic acid anion ⇌ Lipoxin B4  (nucleus)
   Evidence: PMID 11323741, 9870464

20. RE3033, EC 1.13.11.34
   O2 + 15(S)-HPETE(1-) → 5(S),6(S)-epoxy-15(S)-hydroxy-7E,9E,11Z,13E-eicosatetraenoic acid anion + Hydrogen peroxide  (endoplasmic reticulum)
   Evidence: PMID 11323741, 9870464

21. RE3038, EC 3.3.2.9
   H2O + 5(S),6(S)-epoxy-15(S)-hydroxy-7E,9E,11Z,13E-eicosatetraenoic acid anion ⇌ Lipoxin B4  (endoplasmic reticulum)
   Genes: EPHX1
   Evidence: PMID 11323741, 9870464

22. RE3040, EC 3.3.2.9
   H2O + 5(S),6(S)-epoxy-15(S)-hydroxy-7E,9E,11Z,13E-eicosatetraenoic acid anion ⇌ Lipoxin A4  (endoplasmic reticulum)
   Genes: EPHX1
   Evidence: PMID 11323741, 9870464

23. RE3036, EC 1.13.11.31
   15(S)-HPETE(1-) ⇌ 14,15-DiHETE  (cytosol)
   Genes: ALOX12
   Evidence: PMID 10224163

24. RE3044, EC 1.13.11.34
   O2 + 2 14,15-DiHETE → 2 Lipoxin B4  (cytosol)
   Evidence: PMID 11323741, 9870464

25. RE3036, EC 1.13.11.31
   15(S)-HPETE(1-) ⇌ 14,15-DiHETE  (nucleus)
   Evidence: PMID 10224163

26. RE3044, EC 1.13.11.34
   O2 + 2 14,15-DiHETE → 2 Lipoxin B4  (nucleus)
   Genes: ALOX5
   Evidence: PMID 11323741, 9870464

27. RE3038, EC 3.3.2.9
   H2O + 5(S),6(S)-epoxy-15(S)-hydroxy-7E,9E,11Z,13E-eicosatetraenoic acid anion ⇌ Lipoxin B4  (peroxisome)
   Genes: EPHX2
   Evidence: PMID 11323741, 9870464

28. RE3040, EC 3.3.2.9
   H2O + 5(S),6(S)-epoxy-15(S)-hydroxy-7E,9E,11Z,13E-eicosatetraenoic acid anion ⇌ Lipoxin A4  (peroxisome)
   Genes: EPHX2
   Evidence: PMID 11323741, 9870464

29. RE3041, EC 1.13.11.34
   O2 + H+ + NADPH + leukotriene A4(1-) → H2O + NADP+ + 5(S),6(S)-epoxy-15(S)-hydroxy-7E,9E,11Z,13E-eicosatetraenoic acid anion  (cytosol)
   Genes: ALOX12
   Evidence: PMID 10224163, 11323741, 9870464

30. RE3041, EC 1.13.11.34
   H+ + O2 + NADPH + leukotriene A4(1-) → H2O + NADP+ + 5(S),6(S)-epoxy-15(S)-hydroxy-7E,9E,11Z,13E-eicosatetraenoic acid anion  (nucleus)
   Genes: ALOX5
   Evidence: PMID 10224163, 11323741, 9870464

31. RE3286, EC 1.14.14.1
   O2 + arachidonate + FADH2 → H2O + FAD + 5,6-EET  (endoplasmic reticulum)
   Genes: (CYP1A1) or (CYP1A2) or (CYP2E1) or (CYP3A4) or (CYP2C8) or (CYP2D6) or (CYP2A6) or (CYP19A1) or (CYP2C9) or (CYP4B1) or (CYP2B6) or (CYP3A5) or (CYP2A7) or (CYP3A7) or (CYP2F1) or (CYP2C18) or (CYP2J2) or (CYP4F8) or (CYP1B1) or (CYP2A13) or (CYP4Z1) or (CYP4X1) or (CYP2S1) or (CYP3A43) or (CYP4F11) or (CYP4F12)
   Evidence: PMID 8651708

32. RE3287, EC 1.14.14.1
   O2 + arachidonate + FADH2 → H2O + FAD + 11,12-EET  (endoplasmic reticulum)
   Genes: (CYP1A1) or (CYP1A2) or (CYP2E1) or (CYP3A4) or (CYP2C8) or (CYP2D6) or (CYP2A6) or (CYP19A1) or (CYP2C9) or (CYP4B1) or (CYP2B6) or (CYP3A5) or (CYP2A7) or (CYP3A7) or (CYP2F1) or (CYP2C18) or (CYP2J2) or (CYP4F8) or (CYP1B1) or (CYP2A13) or (CYP4Z1) or (CYP4X1) or (CYP2S1) or (CYP3A43) or (CYP4F11) or (CYP4F12)
   Evidence: PMID 8651708

33. RE3288, EC 1.14.14.1
   O2 + arachidonate + FADH2 → H2O + FAD + 8,9-EET  (endoplasmic reticulum)
   Genes: (CYP1A1) or (CYP1A2) or (CYP2E1) or (CYP3A4) or (CYP2C8) or (CYP2D6) or (CYP2A6) or (CYP19A1) or (CYP2C9) or (CYP4B1) or (CYP2B6) or (CYP3A5) or (CYP2A7) or (CYP3A7) or (CYP2F1) or (CYP2C18) or (CYP2J2) or (CYP4F8) or (CYP1B1) or (CYP2A13) or (CYP4Z1) or (CYP4X1) or (CYP2S1) or (CYP3A43) or (CYP4F11) or (CYP4F12)
   Evidence: PMID 8651708

34. RE3289, EC 1.14.14.1
   O2 + arachidonate + FADH2 → H2O + FAD + 14,15-EET  (endoplasmic reticulum)
   Genes: (CYP1A1) or (CYP1A2) or (CYP2E1) or (CYP3A4) or (CYP2C8) or (CYP2D6) or (CYP2A6) or (CYP19A1) or (CYP2C9) or (CYP4B1) or (CYP2B6) or (CYP3A5) or (CYP2A7) or (CYP3A7) or (CYP2F1) or (CYP2C18) or (CYP2J2) or (CYP4F8) or (CYP1B1) or (CYP2A13) or (CYP4Z1) or (CYP4X1) or (CYP2S1) or (CYP3A43) or (CYP4F11) or (CYP4F12)
   Evidence: PMID 8651708

35. RE3474, EC 1.14.13.30
   O2 + H+ + NADPH + 5(S)-HETE → H2O + NADP+ + 20-hydroxy-5S-HETE  (cytosol)
   Evidence: PMID 1326548, 7929234

36. RE3474, EC 1.14.13.30
   O2 + H+ + NADPH + 5(S)-HETE → H2O + NADP+ + 20-hydroxy-5S-HETE  (endoplasmic reticulum)
   Genes: (CYP4F2) or (CYP4F3) or (CYP4F22)
   Evidence: PMID 1326548, 7929234

37. RE3475, EC 1.13.11.34
   O2 + 2 5(S)-HETE → 2 5,15-DiHETE  (cytosol)
   Evidence: PMID 1326548, 7929234

38. RE3475, EC 1.13.11.34
   O2 + 2 5(S)-HETE → 2 5,15-DiHETE  (nucleus)
   Genes: ALOX5
   Evidence: PMID 1326548, 7929234

39. RE3476, EC 1.1.1.184
   NADP+ + 5(S)-HETE ⇌ H+ + NADPH + 5-oxo-(6E,8Z,11Z,14Z)-eicosatetraenoic acid  (cytosol)
   Genes: (CBR3) or (CBR1)
   Evidence: PMID 1326548, 7929234

40. RE3526, EC 1.13.11.31
   O2 + 2 5-oxo-(6E,8Z,11Z,14Z)-eicosatetraenoic acid → 2 5-oxo-12(S)-hydroxy-eicosa-6E,8Z,10E,14Z-tetraenoate  (cytosol)
   Genes: ALOX12
   Evidence: PMID 1326548, 7929234

41. RE3469
   5-oxo-12(S)-hydroxy-eicosa-6E,8Z,10E,14Z-tetraenoate ⇌ 5-oxo-6-trans-leukotriene B4  (cytosol)
   Evidence: PMID 1326548, 7929234

42. RE3470, EC 1.1.1.184
   NADP+ + leukotriene B4(1-) ⇌ H+ + NADPH + 5-oxo-12(S)-hydroxy-eicosa-6E,8Z,10E,14Z-tetraenoate  (cytosol)
   Genes: (CBR3) or (CBR1)
   Evidence: PMID 1326548, 7929234

43. RE3476, EC 1.1.1.184
   NADP+ + 5(S)-HETE ⇌ H+ + NADPH + 5-oxo-(6E,8Z,11Z,14Z)-eicosatetraenoic acid  (mitochondrion)
   Genes: DHRS4
   Evidence: PMID 1326548, 7929234

44. RE3526, EC 1.13.11.31
   O2 + 2 5-oxo-(6E,8Z,11Z,14Z)-eicosatetraenoic acid → 2 5-oxo-12(S)-hydroxy-eicosa-6E,8Z,10E,14Z-tetraenoate  (mitochondrion)
   Evidence: PMID 1326548, 7929234

45. RE3470, EC 1.1.1.184
   NADP+ + leukotriene B4(1-) ⇌ H+ + NADPH + 5-oxo-12(S)-hydroxy-eicosa-6E,8Z,10E,14Z-tetraenoate  (mitochondrion)
   Genes: DHRS4
   Evidence: PMID 1326548, 7929234

46. RE3476, EC 1.1.1.184
   NADP+ + 5(S)-HETE ⇌ H+ + NADPH + 5-oxo-(6E,8Z,11Z,14Z)-eicosatetraenoic acid  (peroxisome)
   Genes: DHRS4
   Evidence: PMID 1326548, 7929234

47. RE3526, EC 1.13.11.31
   O2 + 2 5-oxo-(6E,8Z,11Z,14Z)-eicosatetraenoic acid → 2 5-oxo-12(S)-hydroxy-eicosa-6E,8Z,10E,14Z-tetraenoate  (peroxisome)
   Evidence: PMID 1326548, 7929234

48. RE3470, EC 1.1.1.184
   NADP+ + leukotriene B4(1-) ⇌ H+ + NADPH + 5-oxo-12(S)-hydroxy-eicosa-6E,8Z,10E,14Z-tetraenoate  (peroxisome)
   Genes: DHRS4
   Evidence: PMID 1326548, 7929234

49. RE3513, EC 1.13.11.34
   O2 + 2 12-hydroxyeicosatetraenoate → 2 leukotriene B4(1-)  (cytosol)
   Evidence: PMID 10224163, 2377602, 9837935

50. RE3514, EC 1.14.13.30
   O2 + H+ + NADPH + leukotriene B4(1-) → H2O + NADP+ + 5,12,20-TriHETE  (cytosol)
   Evidence: PMID 10224163, 2377602, 9837935

51. RE3513, EC 1.13.11.34
   O2 + 2 12-hydroxyeicosatetraenoate → 2 leukotriene B4(1-)  (nucleus)
   Genes: ALOX5
   Evidence: PMID 10224163, 2377602, 9837935

52. RE3513, EC 1.13.11.34
   O2 + 2 12-hydroxyeicosatetraenoate → 2 leukotriene B4(1-)  (endoplasmic reticulum)
   Evidence: PMID 10224163, 2377602, 9837935

53. RE3514, EC 1.14.13.30
   O2 + H+ + NADPH + leukotriene B4(1-) → H2O + NADP+ + 5,12,20-TriHETE  (endoplasmic reticulum)
   Genes: (CYP4F2) or (CYP4F3) or (CYP4F22)
   Evidence: PMID 10224163, 2377602, 9837935

54. RE3518, EC 1.14.13.30
   O2 + H+ + NADPH + (5Z,9E,14Z)-(8xi,11R,12S)-11,12-epoxy-8-hydroxyicosa-5,9,14-trienoate → H2O + NADP+ + 20-OH-hepoxilin A3  (endoplasmic reticulum)
   Genes: (CYP4F2) or (CYP4F3) or (CYP4F22)
   Evidence: PMID 10224163, 2377602, 9837935

55. RE3519, EC 3.3.2.9
   H2O + (5Z,9E,14Z)-(8xi,11R,12S)-11,12-epoxy-8-hydroxyicosa-5,9,14-trienoate ⇌ (5Z,9E,12S,14Z)-8,11,12-trihydroxyicosa-5,9,14-trienoate  (endoplasmic reticulum)
   Genes: EPHX1
   Evidence: PMID 3942774

56. RE3519, EC 3.3.2.9
   H2O + (5Z,9E,14Z)-(8xi,11R,12S)-11,12-epoxy-8-hydroxyicosa-5,9,14-trienoate ⇌ (5Z,9E,12S,14Z)-8,11,12-trihydroxyicosa-5,9,14-trienoate  (peroxisome)
   Genes: EPHX2
   Evidence: PMID 3942774

57. RE3520, EC 1.11.1.9
   12-Hydroperoxyeicosa-5,8,10,14-tetraenoate ⇌ (5Z,9E,14Z)-(8xi,11R,12S)-11,12-epoxy-8-hydroxyicosa-5,9,14-trienoate  (cytosol)
   Genes: GPX4
   Evidence: PMID 10224163, 2377602, 3942774, 9837935

58. RE3518, EC 1.14.13.30
   O2 + H+ + NADPH + (5Z,9E,14Z)-(8xi,11R,12S)-11,12-epoxy-8-hydroxyicosa-5,9,14-trienoate → H2O + NADP+ + 20-OH-hepoxilin A3  (cytosol)
   Evidence: PMID 10224163, 2377602, 9837935

59. RE3519, EC 3.3.2.9
   H2O + (5Z,9E,14Z)-(8xi,11R,12S)-11,12-epoxy-8-hydroxyicosa-5,9,14-trienoate ⇌ (5Z,9E,12S,14Z)-8,11,12-trihydroxyicosa-5,9,14-trienoate  (cytosol)
   Genes: EPHX2
   Evidence: PMID 3942774

60. RE3521, EC 2.5.1.18
   Reduced glutathione + (5Z,9E,14Z)-(8xi,11R,12S)-11,12-epoxy-8-hydroxyicosa-5,9,14-trienoate ⇌ hepoxilin A3-C  (cytosol)
   Evidence: PMID 9755286

61. RE3520, EC 1.11.1.9
   na1 ⇌ (5Z,9E,14Z)-(8xi,11R,12S)-11,12-epoxy-8-hydroxyicosa-5,9,14-trienoate  (extracellular space)
   Genes: (GPX5) or (GPX6) or (GPX7) or (GPX3)
   Evidence: PMID 10224163, 2377602, 3942774, 9837935

62. RE3520, EC 1.11.1.9
   12(S)-HPETE(1-) ⇌ (5Z,9E,14Z)-(8xi,11R,12S)-11,12-epoxy-8-hydroxyicosa-5,9,14-trienoate  (mitochondrion)
   Genes: (GPX1) or (GPX4)
   Evidence: PMID 10224163, 2377602, 3942774, 9837935

63. RE3521, EC 2.5.1.18
   Reduced glutathione + (5Z,9E,14Z)-(8xi,11R,12S)-11,12-epoxy-8-hydroxyicosa-5,9,14-trienoate ⇌ hepoxilin A3-C  (mitochondrion)
   Genes: (GSTZ1) or (MGST1) or (GSTK1)
   Evidence: PMID 9755286

64. RE3520, EC 1.11.1.9
   12(S)-HPETE(1-) ⇌ (5Z,9E,14Z)-(8xi,11R,12S)-11,12-epoxy-8-hydroxyicosa-5,9,14-trienoate  (nucleus)
   Genes: GPX4
   Evidence: PMID 10224163, 2377602, 3942774, 9837935

65. RE3521, EC 2.5.1.18
   Reduced glutathione + (5Z,9E,14Z)-(8xi,11R,12S)-11,12-epoxy-8-hydroxyicosa-5,9,14-trienoate ⇌ hepoxilin A3-C  (endoplasmic reticulum)
   Genes: (MGST3) or (MGST2) or (MGST1)
   Evidence: PMID 9755286

66. RE3521, EC 2.5.1.18
   Reduced glutathione + (5Z,9E,14Z)-(8xi,11R,12S)-11,12-epoxy-8-hydroxyicosa-5,9,14-trienoate ⇌ hepoxilin A3-C  (peroxisome)
   Genes: GSTK1
   Evidence: PMID 9755286

67. RE3522, EC 1.14.13.30
   O2 + H+ + NADPH + 12-hydroxyeicosatetraenoate → H2O + NADP+ + 12,20-DiHETE  (cytosol)
   Evidence: PMID 3040745

68. RE3522, EC 1.14.13.30
   O2 + H+ + NADPH + 12-hydroxyeicosatetraenoate → H2O + NADP+ + 12,20-DiHETE  (endoplasmic reticulum)
   Genes: (CYP4F2) or (CYP4F3) or (CYP4F22)
   Evidence: PMID 3040745

69. RE3525, EC 1.13.11.31
   O2 + 2 5(S)-HETE → 2 leukotriene B4(1-)  (cytosol)
   Genes: ALOX12
   Evidence: PMID 1326548, 7929234

70. RE3525, EC 1.13.11.31
   O2 + 2 5(S)-HETE → 2 leukotriene B4(1-)  (mitochondrion)
   Evidence: PMID 1326548, 7929234

71. RE3525, EC 1.13.11.31
   O2 + 2 5(S)-HETE → 2 leukotriene B4(1-)  (nucleus)
   Evidence: PMID 1326548, 7929234

72. RE3525, EC 1.13.11.31
   O2 + 2 5(S)-HETE → 2 leukotriene B4(1-)  (endoplasmic reticulum)
   Evidence: PMID 1326548, 7929234

73. RE3525, EC 1.13.11.31
   O2 + 2 5(S)-HETE → 2 leukotriene B4(1-)  (peroxisome)
   Evidence: PMID 1326548, 7929234

Genes: EPHX2, EPHX1, ALOX5, ALOX12, CYP1A1, CYP1A2, CYP2E1, CYP3A4, CYP2C8, CYP2D6, CYP2A6, CYP19A1, CYP2C9, CYP4B1, CYP2B6, CYP3A5, CYP2A7, CYP3A7, CYP2F1, CYP2C18, CYP2J2, CYP4F8, CYP1B1, CYP2A13, CYP4Z1, CYP4X1, CYP2S1, CYP3A43, CYP4F11, CYP4F12, CBR3, CBR1, DHRS4, CYP4F2, CYP4F3, CYP4F22, GPX4, GPX5, GPX6, GPX7, GPX3, GPX1, GSTZ1, MGST1, GSTK1, MGST3, MGST2

Subsystem: Arachidonic acid metabolism